# 2-Oxocarboxylic acid metabolism - Clavibacter capsici
KEGG pathway ccap01210
Organism: Clavibacter capsici (Prokaryotes > Bacteria > Actinomycetota > Clavibacter)
Genes are placed on KEGG's reference pathway by orthology. The organism may not use every step.
Class: Pathway map

[Valine/isoleucine biosynthesis, pyruvate => valine / 2-oxobutanoate => isoleucine (module M00019, complete in this genome)]
1. Pyruvate => (S)-2-Acetolactate. (S)-2-Acetolactate + CO2 <=> 2 Pyruvate (R00226, EC 2.2.1.6). Catalysed by acetolactate synthase I/II/III large subunit: AES38_05040; acetolactate synthase I/III small subunit: AES38_05045.
2. (S)-2-Acetolactate <=> 3-Hydroxy-3-methyl-2-oxobutanoic acid (R05071, EC 1.1.1.86). Catalysed by ketol-acid reductoisomerase: AES38_05050.
3. 3-Hydroxy-3-methyl-2-oxobutanoic acid => (R)-2,3-Dihydroxy-3-methylbutanoate. (R)-2,3-Dihydroxy-3-methylbutanoate + NADP+ <=> 3-Hydroxy-3-methyl-2-oxobutanoic acid + NADPH + H+ (R04440, EC 1.1.1.86). Catalysed by ketol-acid reductoisomerase: AES38_05050.
* Alternative to steps 2-3: (S)-2-Acetolactate => (R)-2,3-Dihydroxy-3-methylbutanoate. (R)-2,3-Dihydroxy-3-methylbutanoate + NADP+ <=> (S)-2-Acetolactate + NADPH + H+ (R04439, EC 1.1.1.86). Catalysed by ketol-acid reductoisomerase: AES38_05050.
4. (R)-2,3-Dihydroxy-3-methylbutanoate => 3-Methyl-2-oxobutanoic acid. (R)-2,3-Dihydroxy-3-methylbutanoate <=> 3-Methyl-2-oxobutanoic acid + H2O (R04441, EC 4.2.1.9). Catalysed by dihydroxy-acid dehydratase: AES38_05035.
5. 3-Methyl-2-oxobutanoic acid <=> L-Valine. L-Valine + 2-Oxoglutarate <=> 3-Methyl-2-oxobutanoic acid + L-Glutamate (R01214, EC 2.6.1.42). Catalysed by branched-chain amino acid aminotransferase: AES38_05095.
6. New starting compound: 2-Oxobutanoate => (S)-2-Aceto-2-hydroxybutanoate. Pyruvate + 2-Oxobutanoate <=> (S)-2-Aceto-2-hydroxybutanoate + CO2 (R08648, EC 2.2.1.6). Catalysed by acetolactate synthase I/II/III large subunit: AES38_05040; acetolactate synthase I/III small subunit: AES38_05045.
7. (S)-2-Aceto-2-hydroxybutanoate <=> (R)-3-Hydroxy-3-methyl-2-oxopentanoate (R05069, EC 1.1.1.86). Catalysed by ketol-acid reductoisomerase: AES38_05050.
8. (R)-3-Hydroxy-3-methyl-2-oxopentanoate => (R)-2,3-Dihydroxy-3-methylpentanoate. (R)-2,3-Dihydroxy-3-methylpentanoate + NADP+ <=> (R)-3-Hydroxy-3-methyl-2-oxopentanoate + NADPH + H+ (R05068, EC 1.1.1.86). Catalysed by ketol-acid reductoisomerase: AES38_05050.
9. (R)-2,3-Dihydroxy-3-methylpentanoate => (S)-3-Methyl-2-oxopentanoic acid. (R)-2,3-Dihydroxy-3-methylpentanoate <=> (S)-3-Methyl-2-oxopentanoic acid + H2O (R05070, EC 4.2.1.9). Catalysed by dihydroxy-acid dehydratase: AES38_05035.
10. (S)-3-Methyl-2-oxopentanoic acid <=> L-Isoleucine. L-Isoleucine + 2-Oxoglutarate <=> (S)-3-Methyl-2-oxopentanoic acid + L-Glutamate (R02199, EC 2.6.1.42). Catalysed by branched-chain amino acid aminotransferase: AES38_05095.

[Citrate cycle, first carbon oxidation, oxaloacetate => 2-oxoglutarate (module M00010, complete in this genome)]
1. Oxaloacetate + Acetyl-CoA => Citrate. Citrate + CoA <=> Acetyl-CoA + H2O + Oxaloacetate (R00351, EC 2.3.3.1, 2.3.3.5). Catalysed by citrate synthase: AES38_10605; 2-methylcitrate synthase: AES38_11490.
2. Citrate => Isocitrate. Citrate <=> cis-Aconitate + H2O (R01325, EC 4.2.1.3). Catalysed by aconitate hydratase A / 2-methylisocitrate dehydratase: acnA (AES38_07995). Then: Isocitrate <=> cis-Aconitate + H2O (R01900, EC 4.2.1.3). Catalysed by aconitate hydratase A / 2-methylisocitrate dehydratase: acnA. Alternatively: Citrate <=> Isocitrate (R01324, EC 4.2.1.3). Catalysed by aconitate hydratase A / 2-methylisocitrate dehydratase: acnA.
3. Isocitrate => 2-Oxoglutarate. Isocitrate + NADP+ <=> Oxalosuccinate + NADPH + H+ (R01899, EC 1.1.1.42). Catalysed by isocitrate dehydrogenase: AES38_12235. Then: Oxalosuccinate <=> 2-Oxoglutarate + CO2 (R00268, EC 1.1.1.42). Catalysed by isocitrate dehydrogenase: AES38_12235. Alternatively: Isocitrate + NADP+ <=> 2-Oxoglutarate + CO2 + NADPH + H+ (R00267, EC 1.1.1.42). Catalysed by isocitrate dehydrogenase: AES38_12235.

[Ornithine biosynthesis, glutamate => ornithine (module M00028, complete in this genome)]
1. L-Glutamate => N-Acetyl-L-glutamate. Acetyl-CoA + L-Glutamate <=> CoA + N-Acetyl-L-glutamate (R00259, EC 2.3.1.1). Catalysed by amino-acid N-acetyltransferase: AES38_13420; glutamate N-acetyltransferase / amino-acid N-acetyltransferase: AES38_09735; N-acetylglutamate synthase: AES38_01245.
2. N-Acetyl-L-glutamate => N-Acetyl-L-glutamate 5-phosphate. ATP + N-Acetyl-L-glutamate <=> ADP + N-Acetyl-L-glutamate 5-phosphate (R02649, EC 2.7.2.8). Catalysed by acetylglutamate kinase: AES38_09730.
3. N-Acetyl-L-glutamate 5-phosphate => N-Acetyl-L-glutamate 5-semialdehyde. N-Acetyl-L-glutamate 5-semialdehyde + Orthophosphate + NADP+ <=> N-Acetyl-L-glutamate 5-phosphate + NADPH + H+ (R03443, EC 1.2.1.38). Catalysed by N-acetyl-gamma-glutamyl-phosphate reductase: AES38_09740.
4. N-Acetyl-L-glutamate 5-semialdehyde => N-Acetylornithine. N-Acetylornithine + 2-Oxoglutarate <=> N-Acetyl-L-glutamate 5-semialdehyde + L-Glutamate (R02283, EC 2.6.1.11). Catalysed by acetylornithine/N-succinyldiaminopimelate aminotransferase: AES38_09725.
5. N-Acetylornithine => L-Ornithine. N-Acetylornithine + L-Glutamate <=> L-Ornithine + N-Acetyl-L-glutamate (R02282, EC 2.3.1.35). Catalysed by glutamate N-acetyltransferase / amino-acid N-acetyltransferase: AES38_09735.

[Leucine biosynthesis, 2-oxoisovalerate => 2-oxoisocaproate (module M00432, complete in this genome)]
1. 3-Methyl-2-oxobutanoic acid + Acetyl-CoA => alpha-Isopropylmalate. alpha-Isopropylmalate + CoA <=> Acetyl-CoA + 3-Methyl-2-oxobutanoic acid + H2O (R01213, EC 2.3.3.13). Catalysed by 2-isopropylmalate synthase: AES38_07510.
2. alpha-Isopropylmalate => (2R,3S)-3-Isopropylmalate. alpha-Isopropylmalate <=> 2-Isopropylmaleate + H2O (R03968, EC 4.2.1.33). Catalysed by 3-isopropylmalate/(R)-2-methylmalate dehydratase large subunit: AES38_06325; 3-isopropylmalate/(R)-2-methylmalate dehydratase small subunit: AES38_06330. Then: (2R,3S)-3-Isopropylmalate <=> 2-Isopropylmaleate + H2O (R04001, EC 4.2.1.33). Catalysed by 3-isopropylmalate/(R)-2-methylmalate dehydratase large subunit: AES38_06325; 3-isopropylmalate/(R)-2-methylmalate dehydratase small subunit: AES38_06330.
3. (2R,3S)-3-Isopropylmalate => 4-Methyl-2-oxopentanoate. (2R,3S)-3-Isopropylmalate + NAD+ <=> (2S)-2-Isopropyl-3-oxosuccinate + NADH + H+ (R04426, EC 1.1.1.85). Catalysed by 3-isopropylmalate dehydrogenase: AES38_05090. Then: 4-Methyl-2-oxopentanoate + CO2 <=> (2S)-2-Isopropyl-3-oxosuccinate (R01652). Non-enzymatic.

[Ectoine biosynthesis, aspartate => ectoine (module M00033, partly present)]
1. L-Aspartate => 4-Phospho-L-aspartate. ATP + L-Aspartate <=> ADP + 4-Phospho-L-aspartate (R00480, EC 2.7.2.4). Catalysed by aspartate kinase: AES38_04060.
2. 4-Phospho-L-aspartate => L-Aspartate 4-semialdehyde. L-Aspartate 4-semialdehyde + Orthophosphate + NADP+ <=> 4-Phospho-L-aspartate + NADPH + H+ (R02291, EC 1.2.1.11). Catalysed by aspartate-semialdehyde dehydrogenase: AES38_04065.
3. L-Aspartate 4-semialdehyde => L-2,4-Diaminobutanoate. L-Glutamate + L-Aspartate 4-semialdehyde <=> 2-Oxoglutarate + L-2,4-Diaminobutanoate (R06977, EC 2.6.1.76). Catalysed by diaminobutyrate-2-oxoglutarate transaminase: AES38_13935.
4. L-2,4-Diaminobutanoate => N(gamma)-Acetyldiaminobutyrate. Reaction R06978. No gene is listed for this step.
5. N(gamma)-Acetyldiaminobutyrate => Ectoine. Reaction R06979. No gene is listed for this step.

[Isoleucine biosynthesis, pyruvate => 2-oxobutanoate (module M00535, partly present)]
1. Pyruvate => (R)-2-Methylmalate. Reaction R07399. No gene is listed for this step.
2. (R)-2-Methylmalate => 2-Methylmaleate. (R)-2-Methylmalate <=> 2-Methylmaleate + H2O (R03896, EC 4.2.1.35). Catalysed by 3-isopropylmalate/(R)-2-methylmalate dehydratase large subunit: AES38_06325; 3-isopropylmalate/(R)-2-methylmalate dehydratase small subunit: AES38_06330.
3. 2-Methylmaleate => D-erythro-3-Methylmalate. 2-Methylmaleate + H2O <=> D-erythro-3-Methylmalate (R03898, EC 4.2.1.35). Catalysed by 3-isopropylmalate/(R)-2-methylmalate dehydratase large subunit: AES38_06325; 3-isopropylmalate/(R)-2-methylmalate dehydratase small subunit: AES38_06330.
4. D-erythro-3-Methylmalate => 2-Oxobutanoate. 2-Oxobutanoate + CO2 + NADH + H+ <=> D-erythro-3-Methylmalate + NAD+ (R00994, EC 1.1.1.85). Catalysed by 3-isopropylmalate dehydrogenase: AES38_05090.

[Further reactions]
* Links 2-Oxoglutarate + L-Phenylalanine and L-Glutamate + Phenylpyruvate. L-Phenylalanine + 2-Oxoglutarate <=> Phenylpyruvate + L-Glutamate (R00694, EC 2.6.1.1). Catalysed by aspartate aminotransferase: AES38_13530.
* Links 2-Oxoglutarate + L-Tyrosine and L-Glutamate + 3-(4-Hydroxyphenyl)pyruvate. L-Tyrosine + 2-Oxoglutarate <=> 3-(4-Hydroxyphenyl)pyruvate + L-Glutamate (R00734, EC 2.6.1.1). Catalysed by aspartate aminotransferase: AES38_13530.
* 2-Oxoglutarate => Succinyl-CoA. 2-Oxoglutarate + CoA + NAD+ <=> Succinyl-CoA + CO2 + NADH + H+ (R08549, EC 1.2.1.105). Catalysed by dihydrolipoyl dehydrogenase: AES38_07910; multifunctional 2-oxoglutarate metabolism enzyme: kgd (AES38_06230).
* 2-Oxoadipate => Glutaryl-CoA. 2-Oxoadipate + CoA + NAD+ <=> Glutaryl-CoA + CO2 + NADH + H+ (R01933, EC 1.2.1.-). Catalysed by dihydrolipoyl dehydrogenase: AES38_07910.
* 2-Oxoadipate <=> L-2-Aminoadipate. L-2-Aminoadipate + 2-Oxoglutarate <=> 2-Oxoadipate + L-Glutamate (R01939, EC 2.6.1.39). Catalysed by 2-aminoadipate transaminase: AES38_14490.
* Pyruvate => Acetyl-CoA. Pyruvate + CoA + NAD+ <=> Acetyl-CoA + CO2 + NADH + H+ (R00209, EC 1.2.1.104). Catalysed by pyruvate dehydrogenase E1 component: AES38_07805; dihydrolipoyl dehydrogenase: AES38_07910; pyruvate dehydrogenase E2 component (dihydrolipoyllysine-residue acetyltransferase): AES38_07905.
* 3-Methyl-2-oxobutanoic acid => 2-Methylpropanoyl-CoA. 3-Methyl-2-oxobutanoic acid + CoA + NAD+ <=> 2-Methylpropanoyl-CoA + CO2 + NADH + H+ (R01210, EC 1.2.1.25). Catalysed by 2-oxoisovalerate dehydrogenase E1 component subunit alpha: AES38_14360; 2-oxoisovalerate dehydrogenase E1 component subunit beta: AES38_14355; dihydrolipoyl dehydrogenase: AES38_07910.
* 2-Oxobutanoate <=> (S)-2-Aminobutanoate. (S)-2-Aminobutanoate + 2-Oxoglutarate <=> 2-Oxobutanoate + L-Glutamate (R10991, EC 2.6.1.42). Catalysed by branched-chain amino acid aminotransferase: AES38_05095.
* (S)-3-Methyl-2-oxopentanoic acid => (S)-2-Methylbutanoyl-CoA. (S)-3-Methyl-2-oxopentanoic acid + CoA + NAD+ <=> (S)-2-Methylbutanoyl-CoA + CO2 + NADH + H+ (R03171, EC 1.2.1.25). Catalysed by 2-oxoisovalerate dehydrogenase E1 component subunit alpha: AES38_14360; 2-oxoisovalerate dehydrogenase E1 component subunit beta: AES38_14355; dihydrolipoyl dehydrogenase: AES38_07910.
* Oxaloacetate <=> L-Aspartate. L-Aspartate + 2-Oxoglutarate <=> Oxaloacetate + L-Glutamate (R00355, EC 2.6.1.1). Catalysed by aspartate aminotransferase: AES38_13530.
* alpha-Isopropylmalate => (2R,3S)-3-Isopropylmalate. (2R,3S)-3-Isopropylmalate <=> alpha-Isopropylmalate (R10170, EC 4.2.1.33). Catalysed by 3-isopropylmalate/(R)-2-methylmalate dehydratase large subunit: AES38_06325; 3-isopropylmalate/(R)-2-methylmalate dehydratase small subunit: AES38_06330.
* (2R,3S)-3-Isopropylmalate => 4-Methyl-2-oxopentanoate. (2R,3S)-3-Isopropylmalate + NAD+ <=> 4-Methyl-2-oxopentanoate + CO2 + NADH + H+ (R10052, EC 1.1.1.85). Catalysed by 3-isopropylmalate dehydrogenase: AES38_05090.
* 4-Methyl-2-oxopentanoate <=> L-Leucine. L-Leucine + 2-Oxoglutarate <=> 4-Methyl-2-oxopentanoate + L-Glutamate (R01090, EC 2.6.1.42). Catalysed by branched-chain amino acid aminotransferase: AES38_05095.
* 4-Methyl-2-oxopentanoate => 3-Methylbutanoyl-CoA. 4-Methyl-2-oxopentanoate + CoA + NAD+ <=> 3-Methylbutanoyl-CoA + CO2 + NADH + H+ (R01651, EC 1.2.1.25). Catalysed by 2-oxoisovalerate dehydrogenase E1 component subunit alpha: AES38_14360; 2-oxoisovalerate dehydrogenase E1 component subunit beta: AES38_14355; dihydrolipoyl dehydrogenase: AES38_07910.
* L-Alanine <=> Pyruvate. L-Alanine + Glyoxylate <=> Pyruvate + Glycine (R00369, EC 2.6.1.-). Catalysed by 2-aminoadipate transaminase: AES38_14490.
* 2-(2'-Methylthio)ethylmalic acid <=> 3-(2'-Methylthio)ethylmalic acid (R08620, EC 4.2.1.170). Catalysed by 3-isopropylmalate/(R)-2-methylmalate dehydratase large subunit: AES38_06325.
* Links 2-Oxo-5-methylthiopentanoic acid and Homomethionine. 2-Oxo-5-methylthiopentanoic acid + L-Amino acid <=> Homomethionine + 2-Oxo acid (R08622, EC 2.6.1.-). Catalysed by branched-chain amino acid aminotransferase: AES38_05095.
* 2-(3'-Methylthio)propylmalic acid <=> 3-(3'-Methylthio)propylmalic acid (R08624, EC 4.2.1.170). Catalysed by 3-isopropylmalate/(R)-2-methylmalate dehydratase large subunit: AES38_06325.
* Links 2-Oxo-6-methylthiohexanoic acid and Dihomomethionine. 2-Oxo-6-methylthiohexanoic acid + L-Amino acid <=> Dihomomethionine + 2-Oxo acid (R08626, EC 2.6.1.-). Catalysed by branched-chain amino acid aminotransferase: AES38_05095.
* 2-(4'-Methylthio)butylmalic acid <=> 3-(4'-Methylthio)butylmalic acid (R08628, EC 4.2.1.170). Catalysed by 3-isopropylmalate/(R)-2-methylmalate dehydratase large subunit: AES38_06325.
* 2-(5'-Methylthio)pentylmalic acid <=> 3-(5'-Methylthio)pentylmalic acid (R08634, EC 4.2.1.170). Catalysed by 3-isopropylmalate/(R)-2-methylmalate dehydratase large subunit: AES38_06325.
* 2-(6'-Methylthio)hexylmalic acid <=> 3-(6'-Methylthio)hexylmalic acid (R08641, EC 4.2.1.170). Catalysed by 3-isopropylmalate/(R)-2-methylmalate dehydratase large subunit: AES38_06325.
* 2-(7'-Methylthio)heptylmalic acid <=> 3-(7'-Methylthio)heptylmalic acid (R08645, EC 4.2.1.170). Catalysed by 3-isopropylmalate/(R)-2-methylmalate dehydratase large subunit: AES38_06325.

[Modules complete in this genome]
* Valine/isoleucine biosynthesis, pyruvate => valine / 2-oxobutanoate => isoleucine (M00019)
* Ornithine biosynthesis, glutamate => ornithine (M00028)
* Citrate cycle, first carbon oxidation, oxaloacetate => 2-oxoglutarate (M00010)
* Citrate cycle, second carbon oxidation, 2-oxoglutarate => oxaloacetate (M00011)
* Leucine biosynthesis, 2-oxoisovalerate => 2-oxoisocaproate (M00432)
* Pyruvate oxidation, pyruvate => acetyl-CoA (M00307)
